Pathway: Nicotinate and nicotinamide metabolism - Mycoplasmoides gallisepticum S6
KEGG pathway mgz00760
Organism: Mycoplasmoides gallisepticum S6 (Prokaryotes > Bacteria > Mycoplasmatota > Mycoplasmoides)
The steps and any description are KEGG's general ones. This genome's genes are matched to them by orthology.
Class: Metabolism > Metabolism of cofactors and vitamins

Reactions
Nicotinate D-ribonucleotide <=> Deamino-NAD+. ATP + Nicotinate D-ribonucleotide <=> Diphosphate + Deamino-NAD+ (R03005, EC 2.7.7.18). Catalysed by nicotinate-nucleotide adenylyltransferase: nadD (GCW_02315).
Nicotinate D-ribonucleoside <=> Nicotinate. Nicotinate D-ribonucleoside + Orthophosphate <=> Nicotinate + alpha-D-Ribose 1-phosphate + H+ (R02295, EC 2.4.2.1). Catalysed by purine-nucleoside phosphorylase: deoD (GCW_03315).
Nicotinamide D-ribonucleotide <=> NAD+. ATP + Nicotinamide D-ribonucleotide <=> Diphosphate + NAD+ (R00137, EC 2.7.7.18). Catalysed by nicotinate-nucleotide adenylyltransferase: nadD.
NAD+ => NADP+. ATP + NAD+ <=> ADP + NADP+ (R00104, EC 2.7.1.23). Catalysed by NAD+ kinase: ppnK (GCW_03105).
Nicotinamide D-ribonucleotide <=> Nicotinamide. Nicotinamide D-ribonucleotide + Diphosphate <=> Nicotinamide + 5-Phospho-alpha-D-ribose 1-diphosphate (R01271, EC 2.4.2.12). Catalysed by nicotinamide phosphoribosyltransferase: GCW_03475.
Nicotinamide-beta-riboside <=> Nicotinamide. Nicotinamide-beta-riboside + Orthophosphate <=> Nicotinamide + alpha-D-Ribose 1-phosphate (R02294, EC 2.4.2.1). Catalysed by purine-nucleoside phosphorylase: deoD.
